Ether lipid metabolism in Pseudomonas aeruginosa (strain UCBPP-PA14)
Subsystem of Path2Models BMID000000140247, a genome-scale metabolic model of Pseudomonas aeruginosa (strain UCBPP-PA14). It holds 3 reactions and 3 genes.
The model assigns no subsystems; reactions are grouped by the KEGG pathway of their KEGG reaction, so a group may be only a fragment of its pathway. Arrows are two-way because the pipeline did not curate directions.

1. 1-Acyl-glycerone-3-phosphate:long-chain-alcohol O-3-phospho-2-oxopropanyltransferase, EC 2.5.1.26
   1-acylglycerone 3-phosphate + fatty alcohol <-> Long-chain acid anion + O-alkylglycerone phosphate  (intracellular)
   Genes: PA14_24940

2. Plasmenylethanolamine ethanolamine phosphohydrolase, EC 3.1.4.3
   H(+) + phosphoethanolamine + 1-O-(alk-1-enyl)-2-O-acylglycerol <-> 1-(alk-1-enyl)-2-acyl-sn-glycero-3-phosphoethanolamine + H2O  (intracellular)
   Genes: PA14_21110 or PA14_53360

3. R07384, EC 2.7.8.1
   H(+) + 1-(alk-1-enyl)-2-acyl-sn-glycero-3-phosphoethanolamine + CMP <-> 1-O-(alk-1-enyl)-2-O-acylglycerol + CDP-ethanolamine(1-)  (intracellular)
   Genes: PA14_21110 or PA14_53360

Genes: PA14_24940, PA14_21110, PA14_53360